Glutathione metabolism in Lactiplantibacillus plantarum
Subsystem of Lactobacillus plantarum strain JBE490 (Tjmoutinho/Lactobacillus), a genome-scale metabolic model of Lactiplantibacillus plantarum. It holds 5 reactions and 5 genes.
The model file names no subsystems; reactions are grouped by the subsystem or pathway that their identifiers have in BiGG, VMH, KEGG or MetaCyc, so a group may be only a fragment of its pathway.

- H2O + Cys-Gly <=> Glycine + L-Cysteine in the cytosol. L-cysteinylglycine dipeptidase (EC 3.4.11.1, 3.4.11.2, 3.4.11.23), encoded by 1590_._466_._peg_._233 or 1590_._466_._peg_._1431.
- ATP + Glycine + gamma-Glutamylcysteine => ADP + Phosphate + GSH + H+ in the cytosol. gamma-L-Glutamyl-L-cysteine:glycine ligase (ADP-forming) (EC 6.3.2.3), encoded by 1590_._466_._peg_._2059.
- H2O2 + 2 GSH => 2 H2O + Oxidized glutathione in the cytosol. Glutathione:hydrogen-peroxide oxidoreductase (EC 1.11.1.9), encoded by 1590_._466_._peg_._210 or 1590_._466_._peg_._210.
- 2 GSH + H2S2O3 <=> H+ + Sulfite + Oxidized glutathione + H2S in the cytosol. Thiosulfate:thiol sulfurtransferase (EC 2.8.1.3), encoded by 1590_._466_._peg_._1930.
- ATP + L-Glutamate + L-Cysteine => ADP + Phosphate + H+ + gamma-Glutamylcysteine in the cytosol. L-Glutamate:L-cysteine gamma-ligase (ADP-forming) (EC 6.3.2.2), encoded by 1590_._466_._peg_._2059.

Genes: 1590_._466_._peg_._2059, 1590_._466_._peg_._233, 1590_._466_._peg_._1431, 1590_._466_._peg_._210, 1590_._466_._peg_._1930